604330.0 (lanl/friendlyNets): Terpenoid backbone biosynthesis
Organism: Parafannyhessea umbonata
12 reactions and 6 genes.
The model file names no subsystems; reactions are grouped by the subsystem or pathway that their identifiers have in BiGG, VMH, KEGG or MetaCyc, so a group may be only a fragment of its pathway.

1. 1-Deoxy-D-xylulose-5-phosphate isomeroreductase, EC 1.1.1.267
   2-C-methyl-D-erythritol4-phosphate + NADP ⇌ 1-deoxy-D-xylulose5-phosphate + NADPH + H+  (cytosol)
   Genes: SDR73835.1

2. CTP: 2-C-Methyl-D-erythritol 4-phosphate cytidylyltransferase, EC 2.7.7.60
   CTP + 2-C-methyl-D-erythritol4-phosphate → PPi + 4--cytidine5-diphospho-2-C-methyl-D-erythritol  (cytosol)
   Genes: SDR96550.1

3. ATP:4-(Cytidine 5'-diphospho)-2-C-methyl-D-erythritol 2-phosphotransferase, EC 2.7.1.148
   4--cytidine5-diphospho-2-C-methyl-D-erythritol + ATP → ADP + H+ + 2-phospho-4--cytidine5-diphospho-2-C-methyl-D-erythritol  (cytosol)
   Genes: SDS03099.1

4. 2-Phospho-4-(cytidine 5'-diphospho)-2-C-methyl-D-erythritol CMP-lyase (cyclizing), EC 4.6.1.12
   2-phospho-4--cytidine5-diphospho-2-C-methyl-D-erythritol ⇌ 2-C-methyl-D-erythritol2-4-cyclodiphosphate + CMP  (cytosol)
   Genes: SDR96516.1

5. (E)-4-hydroxy-3-methylbut-2-en-1-yl-diphosphate:oxidized ferredoxinoxidoreductase (hydrating), EC 1.17.7.1
   2 H+ + 2-C-methyl-D-erythritol2-4-cyclodiphosphate + 2 Reducedferredoxin → H2O + 1-Hydroxy-2-methyl-2-butenyl 4-diphosphate + 2 Oxidizedferredoxin  (cytosol)

6. 1-hydroxy-2-methyl-2-(E)-butenyl 4-diphosphate reductase (dmpp), EC 1.17.1.2
   1-Hydroxy-2-methyl-2-butenyl 4-diphosphate + NADH + H+ → H2O + NAD + DMAPP  (cytosol)
   Genes: SDR73460.1

7. Isopentenyl-diphosphate delta3-delta2-isomerase, EC 5.3.3.2
   Isopentenyldiphosphate ⇌ DMAPP  (cytosol)
   Genes: SDR67561.1

8. Dimethylallyl-diphosphate:isopentenyl-diphosphate, EC 2.5.1.1
   Isopentenyldiphosphate + DMAPP → Geranyldiphosphate + PPi + H+  (cytosol)

9. Geranyl-diphosphate:isopentenyl-diphosphate geranyltrans-transferase, EC 2.5.1.10
   Isopentenyldiphosphate + Geranyldiphosphate → PPi + H+ + Farnesyldiphosphate  (cytosol)

10. (2E,6E)-farnesyl-diphosphate:isopentenyl-diphosphate farnesyltranstransferase (adding 4 isopentenyl units), EC 2.5.1.30
   4 Isopentenyldiphosphate + Farnesyldiphosphate → 4 PPi + 4 H+ + all-trans-Heptaprenyl diphosphate  (cytosol)

11. isopentenyl-diphosphate:NAD(P)+ oxidoreductase, EC 1.17.1.2
   NADPH + H+ + 1-Hydroxy-2-methyl-2-butenyl 4-diphosphate → H2O + NADP + Isopentenyldiphosphate  (cytosol)
   Genes: SDR73460.1

12. (2E,6E)-farnesyl-diphosphate:isopentenyl-diphosphate cistransferase (adding 8 isopentenyl units), EC 2.5.1.31
   7 Isopentenyldiphosphate + trans,trans,cis-Geranylgeranyl diphosphate → 7 PPi + 7 H+ + Bactoprenyl diphosphate  (cytosol)

Genes: SDR73835.1, SDR67561.1, SDR96516.1, SDS03099.1, SDR73460.1, SDR96550.1